Organism: Mus musculus
Category: Metabolic

Summary:
A triglyceride (TG, triacylglycerol, TAG, or triacylglyceride) is an ester derived from glycerol and three fatty acids. Triglycerides are the main constituents of body fat in humans and other animals, as well as vegetable fat. They are also present in the blood to enable the bidirectional transference of adipose fat and blood glucose from the liver, and are a major component of human skin oils (Wikipedia). De novo biosynthesis of triglycerides is also known as the phosphatidic acid pathway, and it is mainly associated with the liver and adipose tissue. All membrane-localized enzymes are coloured dark green in the image. First, dihydroxyacetone phosphate (or glycerone phosphate) from glycolysis is used by the cytosolic enzyme glycerol-3-phosphate dehydrogenase [NAD(+)] to synthesize sn-glycerol 3-phosphate. Second, the mitochondrial outer membrane enzyme glycerol-3-phosphate acyltransferase esterifies an acyl-group to the sn-1 position of sn-glycerol 3-phosphate to form 1-acyl-sn-glycerol 3-phosphate (lysophosphatidic acid or LPA). The next three steps are localized to the endoplasmic reticulum membrane. The enzyme 1-acyl-sn-glycerol-3-phosphate acyltransferase converts LPA into phosphatidic acid (1,2-diacyl-sn-glycerol 3-phosphate) by esterifying an acyl-group to the sn-2 position of the glycerol backbone. Next, magnesium-dependent phosphatidate phosphatase catalyzes the conversion of phosphatidic acid into diacylglycerol. Last, the enzyme diacylglycerol O-acyltransferase synthesizes triacylglycerol from diacylglycerol and a fatty acyl-CoA.

Reactions:
1. NADH + Dihydroxyacetone phosphate + Hydrogen Ion => NAD + Glycerol 3-phosphate; enzyme: Glycerol-3-phosphate dehydrogenase [NAD(+)], cytoplasmic (Gpd1)
2. Octanoyl-CoA + Glycerol 3-phosphate => Coenzyme A + LPA(8:0/0:0); enzyme: Glycerol-3-phosphate acyltransferase 1, mitochondrial (Gpam)
3. Transport: LPA(8:0/0:0) [Mitochondrial Outer Membrane] => LPA(8:0/0:0) [Endoplasmic Reticulum Membrane]
4. LPA(8:0/0:0) + Heptadecanoyl-CoA => Coenzyme A + PA(8:0/17:0); enzyme: 1-acyl-sn-glycerol-3-phosphate acyltransferase beta (Agpat2)
5. Water + PA(8:0/17:0) => Phosphate + DG(8:0/17:0/0:0); enzyme: Phosphatidate phosphatase LPIN1 (Lpin1)
6. Isodocosanoyl-CoA + DG(8:0/17:0/0:0) => Coenzyme A + TG(8:0/17:0/i-22:0); enzyme: Diacylglycerol O-acyltransferase 1 (Dgat1)

Linked pathways:
Glycolysis via Dihydroxyacetone phosphate

Proteins:
Diacylglycerol O-acyltransferase 1 (Dgat1, Q9Z2A7); Glycerol-3-phosphate acyltransferase 1, mitochondrial (Gpam, Q61586); Phosphatidate phosphatase LPIN1 (Lpin1, Q91ZP3); 1-acyl-sn-glycerol-3-phosphate acyltransferase beta (Agpat2, Q8K3K7); Glycerol-3-phosphate dehydrogenase [NAD(+)], cytoplasmic (Gpd1, P13707)

Metabolites:
Coenzyme A; DG(8:0/17:0/0:0); Dihydroxyacetone phosphate; Glycerol 3-phosphate; Heptadecanoyl-CoA; Hydrogen Ion; Isodocosanoyl-CoA; LPA(8:0/0:0); NAD; NADH; Octanoyl-CoA; PA(8:0/17:0); Phosphate; TG(8:0/17:0/i-22:0); Water

Pathway: De Novo Triacylglycerol Biosynthesis TG(8:0/17:0/i-22:0) (SMP0102854, PW103894)